AGORA 1.03 Eubacterium hallii L2-7: genome-scale metabolic model of Eubacterium hallii L2-7
AGORA reconstructs the metabolism of human gut microbes semi-automatically (Magnusdottir et al. 2017, PMID 27893703).

The model has 1181 reactions, 1060 metabolites and 670 genes. Metabolites by compartment: cytosol 928, extracellular space 132.

Subsystems (reactions, genes):
- Glycerophospholipid metabolism: 170, 24
- Transport, extracellular: 142, 83
- Exchange/demand reaction: 141, 115
- Fatty acid synthesis: 129, 10
- Cell wall biosynthesis: 48, 23
- Nucleotide interconversion: 41, 24
- Vitamin B12 metabolism: 29, 20
- Valine, leucine, and isoleucine metabolism: 26, 18
- Folate metabolism: 25, 15
- Glycolysis/gluconeogenesis: 24, 33
- Pyruvate metabolism: 19, 37
- Methionine and cysteine metabolism: 18, 22
- Peptide metabolism: 18, 4
- NAD metabolism: 16, 11
- Pentose phosphate pathway: 16, 31
- Arginine and proline metabolism: 15, 21
- Terpenoid backbone biosynthesis: 14, 10
- Glycine, serine, alanine, and threonine metabolism: 12, 13
- Pyrimidine catabolism: 12, 6
- CoA synthesis: 11, 11
- Purine synthesis: 11, 10
- Aminosugar metabolism: 11, 15
- Vitamin B2 metabolism: 11, 11
- Phenylalanine metabolism: 11, 15
- Pyrimidine synthesis: 11, 17
- Histidine metabolism: 11, 11
- Citric acid cycle: 11, 6
- Propanoate metabolism: 9, 18
- Lysine metabolism: 9, 7
- Tryptophan metabolism: 9, 9
- Fatty acid oxidation: 9, 5
- Thiamine metabolism: 8, 13
- Starch and sucrose metabolism: 8, 10
- Fructose and mannose metabolism: 8, 8
- Butanoate metabolism: 7, 3
- Vitamin B6 metabolism: 7, 7
- Urea cycle: 7, 10
- Alanine and aspartate metabolism: 7, 11
- Pentose and glucuronate interconversions: 7, 8
- Reactions with no subsystem: 7, 13
- Galactose metabolism: 6, 8
- Glutamate metabolism: 6, 11
- Ubiquinone and other terpenoid-quinone biosynthesis: 5, 0
- Glyoxylate and dicarboxylate metabolism: 5, 10
- Nucleotide salvage pathway: 4, 3
- Sulfur metabolism: 4, 11
- Heme synthesis: 4, 4
- Cholesterol metabolism: 4, 3
- Plant polysaccharide degradation: 4, 0
- Unassigned: 4, 4
- Purine catabolism: 3, 3
- Biotin metabolism: 3, 6
- Tyrosine metabolism: 3, 8
- beta-Alanine metabolism: 2, 3
- Nucleotide sugar metabolism: 2, 4
- tRNA Charging: 2, 2
- Lipopolysaccharide biosynthesis: 2, 2
- Aminobenzoate degradation: 1, 1
- Glutathione metabolism: 1, 4
- Benzoate degradation: 1, 1
- Ascorbate and aldarate metabolism: 1, 2
- Tetrahydrobiopterin metabolism: 1, 1
- Miscellaneous: 1, 0
- Squalene and cholesterol synthesis: 1, 1
- Taurine and hypotaurine metabolism: 1, 1
- Nitrogen metabolism: 1, 1
- Oxidative phosphorylation: 1, 1
- Carbon fixation in photosynthetic organisms: 1, 2
- Selenoamino acid metabolism: 1, 1
- ROS detoxification: 1, 5

Biomass reaction biomass108: 0.0079397 10-Formyltetrahydrofolate + 0.0079397 2-Demethylmenaquinone 8 + 0.0079397 5-Methyltetrahydrofolate + 0.0079397 acyl carrier protein + 0.0018061 Peptidoglycan polymer (n subunits) + 0.0079397 Adenosylcobalamin + 0.0018061 Anteisoheptadecanoyllipoteichoic acid (n=24), linked, unsubstituted + 0.0018061 Anteisoheptadecanoyllipoteichoic acid (n=24), linked, N-acetyl-D-glucosamine + 0.0018061 Anteisoheptadecanoyllipoteichoic acid (n=24), linked, D-alanine substituted + 0.0018061 Anteisoheptadecanoyllipoteichoic acid (n=24), linked, glucose substituted + 0.26756 L-alanine + 0.0079397 S-Adenosyl-L-methionine + 0.1934 L-argininium(1+) + 0.14833 L-asparagine + 0.14833 L-aspartate(1-) + 41.2914 ATP + 0.0079397 calcium(2+) + 0.0079397 Chloride + 0.0085871 cardiolipin (tetraoctadecanoyl, n-C18:0) + 0.0085871 cardiolipin (14-methyl-hexadecanoyl, anteiso-C17) + 0.0085871 cardiolipin (15-methyl-hexadecanoyl, iso-C17) + 0.0079397 Coenzyme A + 0.0079397 Co2+ + 0.026124 CTP + 0.0079397 Cu2+ + 0.056954 L-cysteine + 0.016611 dATP + 0.010265 dCTP + 0.010265 dGTP + DNA replication + 0.016611 dTTP + 0.0079397 Flavin adenine dinucleotide oxidized + 0.0079397 Fe2+ + 0.0079397 Fe3+ + 0.26101 L-glutamine + 0.26101 L-glutamate(1-) + 0.40933 Glycine + 0.0018061 glycerol teichoic acid (n=45), linked, unsubstituted + 0.0018061 glycerol teichoic acid (n=45), linked, D-ala substituted + 0.0018061 glycerol teichoic acid (n=45), linked, glucose substituted + 0.0079397 Reduced glutathione + 0.042403 GTP + 41.257 proton + 0.081948 L-histidine + 0.0018061 Isoheptadecanoyllipoteichoic acid (n=24), linked, unsubstituted + 0.0018061 Isoheptadecanoyllipoteichoic acid (n=24), linked, N-acetyl-D-glucosamine + 0.0018061 Isoheptadecanoyllipoteichoic acid (n=24), linked, D-alanine substituted + 0.0018061 Isoheptadecanoyllipoteichoic acid (n=24), linked, glucose substituted + 0.27043 L-isoleucine + 0.0079397 potassium + 0.34746 L-leucine + 0.3237 L-lysinium(1+) + 0.1135 L-methionine + 0.0079397 magnesium + 0.0079397 Mn2+ + 0.0079397 Menaquinone 8 + 0.0079397 Nicotinamide adenine dinucleotide + 0.0079397 Nicotinamide adenine dinucleotide phosphate + 0.0085871 phosphatidylethanolamine (dioctadecanoyl, n-C18:0) + 0.0085871 Phosphatidylethanolamine (14-methyl-hexadecanoyl, anteiso-C17) + 0.0085871 Phosphatidylethanolamine (15-methyl-hexadecanoyl, iso-C17) + 0.0085871 Phosphatidylglycerol (dioctadecanoyl, n-C18:0) + 0.0085871 Phosphatidylglycerol (14-methyl-hexadecanoyl, anteiso-C17) + 0.0085871 Phosphatidylglycerol (15-methyl-hexadecanoyl, iso-C17) + 0.17619 L-phenylalanine + 0.0079397 Protoheme + 0.16103 L-proline + Protein biosynthesis + 0.0079397 Putrescine + 0.0079397 Pyridoxal 5-phosphate + 0.0079397 Ubiquinone-8 + 0.0079397 Riboflavin + RNA transcription + 0.21675 L-serine + 0.0079397 Siroheme + 0.0079397 sulfate + 0.0079397 Spermidine + 0.0018061 Stearoyllipoteichoic acid (n=24), linked, unsubstituted + 0.0018061 Stearoyllipoteichoic acid (n=24), linked, N-acetyl-D-glucosamine + 0.0018061 Stearoyllipoteichoic acid (n=24), linked, D-alanine substituted + 0.0018061 Stearoyllipoteichoic acid (n=24), linked, glucose substituted + 0.0018061 minor teichoic acid (acetylgalactosamine glucose phosphate, n=30) + 0.0079397 5,6,7,8-Tetrahydrofolate + 0.0079397 Thiamine diphosphate + 0.18684 L-threonine + 0.054496 L-tryptophan + 0.11104 L-tyrosine + 0.0018061 Undecaprenyl diphosphate + 0.028225 UTP + 0.30772 L-valine + 0.0079397 Zinc => 0.0072242 Peptidoglycan polymer (n-1 subunits) + 41.257 ADP + 0.0079397 apoprotein + Produced biomass + 0.0079397 Cobinamide + 0.0079397 5,6-Dimethylbenzimidazole + 45.354 Water + 41.2491 hydrogenphosphate + 0.1849 Diphosphate